Tyrosine, Tryptophan, and Phenylalanine Metabolism in an organism or community that the file does not name
Subsystem of ModelinRefCondition_cbp_c (bgoli/cbmpy-dev), a genome-scale metabolic model of an organism or community that the file does not name. It holds 19 reactions.
The model file names no subsystems; reactions are grouped by the subsystem or pathway that their identifiers have in BiGG, VMH, KEGG or MetaCyc, so a group may be only a fragment of its pathway.

1. tyrosine transaminase, EC 2.6.1.1, 2.6.1.5, 2.6.1.57
   2-Oxoglutarate + L-Tyrosine <=> 3-(4-Hydroxyphenyl)pyruvate + L-Glutamate  (cytosol)

2. phenylalanine transaminase, EC 2.6.1.1, 2.6.1.5, 2.6.1.57
   2-Oxoglutarate + L-Phenylalanine <=> L-Glutamate + Phenylpyruvate  (cytosol)

3. shikimate kinase, EC 2.7.1.71
   ATP + Shikimate => ADP + H+ + Shikimate 5-phosphate  (cytosol)

4. chorismate synthase, EC 4.2.3.5
   5-O-(1-Carboxyvinyl)-3-phosphoshikimate => Phosphate + chorismate  (cytosol)

5. anthranilate synthase, EC 4.1.3.27
   L-Glutamine + chorismate => H+ + L-Glutamate + Pyruvate + Anthranilate  (cytosol)

6. anthranilate phosphoribosyltransferase, EC 2.4.2.18
   5-Phospho-alpha-D-ribose 1-diphosphate + Anthranilate => Diphosphate + N-(5-Phospho-D-ribosyl)anthranilate  (cytosol)

7. phosphoribosylanthranilate isomerase (irreversible), EC 5.3.1.24
   N-(5-Phospho-D-ribosyl)anthranilate => 1-(2-Carboxyphenylamino)-1-deoxy-D-ribulose 5-phosphate  (cytosol)

8. indole-3-glycerol-phosphate synthase, EC 4.1.1.48
   H+ + 1-(2-Carboxyphenylamino)-1-deoxy-D-ribulose 5-phosphate => CO2 + H2O + C'-(3-Indolyl)-glycerol 3-phosphate  (cytosol)

9. Tryptophan synthase (indoleglycerol phosphate), EC 4.1.2.8, 4.2.1.20
   C'-(3-Indolyl)-glycerol 3-phosphate => Glyceraldehyde 3-phosphate + Indole  (cytosol)

10. Tryptophan synthase (indole), EC 4.2.1.122, 4.2.1.20
   Indole + L-Serine <=> L-Tryptophan + H2O  (cytosol)

11. tryptophan synthase (indoleglycerol phosphate), EC 4.2.1.20
   L-Serine + C'-(3-Indolyl)-glycerol 3-phosphate => H2O + Glyceraldehyde 3-phosphate + L-Tryptophan  (cytosol)

12. chorismate mutase, EC 5.4.99.5
   chorismate => Prephenate  (cytosol)

13. prephenate dehydratase, EC 4.2.1.51, 4.2.1.91
   H+ + Prephenate => CO2 + H2O + Phenylpyruvate  (cytosol)

14. prephenate dehydrogenase, EC 1.3.1.12
   NAD+ + Prephenate => NADH + 3-(4-Hydroxyphenyl)pyruvate + CO2  (cytosol)

15. amidase, EC 3.5.1.4
   H2O + Indole-3-acetamide => Ammonium + Indole-3-acetate  (cytosol)

16. amidase, EC 3.5.1.11, 3.5.1.4
   H2O + 2-Phenylacetamide => Ammonium + Phenylacetic acid  (cytosol)

17. 3-deoxy-D-arabino-heptulosonate 7-phosphate synthetase, EC 2.5.1.54
   H2O + D-Erythrose 4-phosphate + Phosphoenolpyruvate => Phosphate + 2-Dehydro-3-deoxy-D-arabino-heptonate 7-phosphate  (cytosol)

18. 3-dehydroquinate synthase, EC 4.2.3.4
   2-Dehydro-3-deoxy-D-arabino-heptonate 7-phosphate => Phosphate + 3-Dehydroquinate  (cytosol)

19. 3-dehydroquinate dehydratase, irreversible, EC 4.2.1.10
   3-Dehydroquinate => H2O + 3-Dehydroshikimate  (cytosol)